Cardiolipin Biosynthesis CL(18:1(9Z)/18:1(11Z)/22:6(4Z,7Z,10Z,13Z,16Z,19Z)/20:4(5Z,8Z,11Z,14Z)) (SMP0094507, PW095528)

Organism: Rattus norvegicus
Category: Metabolic

Description:
Cardiolipin (CL) is an important component of the inner mitochondrial membrane where it constitutes about 20% of the total lipid composition. It is essential for the optimal function of numerous enzymes that are involved in mitochondrial energy metabolism (Wikipedia). Cardiolipin biosynthesis occurs mainly in the mitochondria, but there also exists an alternative synthesis route for CDP-diacylglycerol that takes place in the endoplasmic reticulum. This second route may supplement this pathway. All membrane-localized enzymes are coloured dark green in the image. First, dihydroxyacetone phosphate (or glycerone phosphate) from glycolysis is used by the cytosolic enzyme glycerol-3-phosphate dehydrogenase [NAD(+)] to synthesize sn-glycerol 3-phosphate. Second, the mitochondrial outer membrane enzyme glycerol-3-phosphate acyltransferase esterifies an acyl-group to the sn-1 position of sn-glycerol 3-phosphate to form 1-acyl-sn-glycerol 3-phosphate (lysophosphatidic acid or LPA). Third, the enzyme 1-acyl-sn-glycerol-3-phosphate acyltransferase converts LPA into phosphatidic acid (PA or 1,2-diacyl-sn-glycerol 3-phosphate) by esterifying an acyl-group to the sn-2 position of the glycerol backbone. PA is then transferred to the inner mitochondrial membrane to continue cardiolipin synthesis. Fourth, magnesium-dependent phosphatidate cytidylyltransferase catalyzes the conversion of PA into CDP-diacylglycerol. Fifth, CDP-diacylglycerol--glycerol-3-phosphate 3-phosphatidyltransferase synthesizes phosphatidylglycerophosphate (PGP). Sixth, phosphatidylglycerophosphatase and protein-tyrosine phosphatase dephosphorylates PGP to form phosphatidylglycerol (PG). Last, cardiolipin synthase catalyzes the synthesis of cardiolipin by transferring a phosphatidyl group from a second CDP-diacylglycerol to PG. It requires a divalent metal cation cofactor.

Proteins:
Phosphatidate cytidylyltransferase (Cds2, G3V8W2); Phosphatidylglycerophosphatase and protein-tyrosine phosphatase 1 (Ptpmt1, G3V7B6); CDP-diacylglycerol--glycerol-3-phosphate 3-phosphatidyltransferase (Pgs1, D4A5W8); Cardiolipin synthase (CMP-forming) (Crls1, Q5U2V5); Glycerol-3-phosphate dehydrogenase [NAD(+)] (Gpd1l, D3ZAP9); Glycerol-3-phosphate acyltransferase 2, mitochondrial (Gpat2, D3ZI76); 1-acylglycerol-3-phosphate O-acyltransferase 1

Metabolites:
CDP-DG(18:1(9Z)/18:1(11Z)); CDP-DG(22:6(4Z,7Z,10Z,13Z,16Z,19Z)/20:4(5Z,8Z,11Z,14Z)); CL(18:1(9Z)/18:1(11Z)/22:6(4Z,7Z,10Z,13Z,16Z,19Z)/20:4(5Z,8Z,11Z,14Z)); Coenzyme A; Cytidine monophosphate; Cytidine triphosphate; Dihydroxyacetone phosphate; Glycerol 3-phosphate; Hydrogen Ion; LPA(18:1(9Z)/0:0); NAD; NADH; Oleoyl-CoA; PA(18:1(9Z)/18:1(11Z)); PG(18:1(9Z)/18:1(11Z)); PGP(18:1(9Z)/18:1(11Z)); Phosphate; Pyrophosphate; Water; cis-Vaccenoyl-CoA

Steps:
1. NADH + Dihydroxyacetone phosphate + Hydrogen Ion => NAD + Glycerol 3-phosphate; catalyst: Glycerol-3-phosphate dehydrogenase [NAD(+)], cytoplasmic (Gpd1l)
2. Oleoyl-CoA + Glycerol 3-phosphate => Coenzyme A + LPA(18:1(9Z)/0:0); catalyst: Glycerol-3-phosphate acyltransferase 2, mitochondrial (Gpat2)
3. LPA(18:1(9Z)/0:0) + cis-Vaccenoyl-CoA => Coenzyme A + PA(18:1(9Z)/18:1(11Z)); catalyst: 1-acylglycerol-3-phosphate O-acyltransferase 1
4. Transport: PA(18:1(9Z)/18:1(11Z)) [Mitochondrial Outer Membrane] => PA(18:1(9Z)/18:1(11Z)) [Mitochondrial Inner Membrane]
5. Cytidine triphosphate + PA(18:1(9Z)/18:1(11Z)) => CDP-DG(18:1(9Z)/18:1(11Z)) + Pyrophosphate; catalyst: Phosphatidate cytidylyltransferase (Cds2); EC 2.7.7.41
6. CDP-DG(18:1(9Z)/18:1(11Z)) + Glycerol 3-phosphate => Cytidine monophosphate + PGP(18:1(9Z)/18:1(11Z)); catalyst: CDP-diacylglycerol--glycerol-3-phosphate 3-phosphatidyltransferase (Pgs1); EC 2.7.8.5
7. Water + PGP(18:1(9Z)/18:1(11Z)) => PG(18:1(9Z)/18:1(11Z)) + Phosphate; catalyst: Phosphatidylglycerophosphatase and protein-tyrosine phosphatase 1 (Ptpmt1)
8. PG(18:1(9Z)/18:1(11Z)) + CDP-DG(22:6(4Z,7Z,10Z,13Z,16Z,19Z)/20:4(5Z,8Z,11Z,14Z)) => Cytidine monophosphate + CL(18:1(9Z)/18:1(11Z)/22:6(4Z,7Z,10Z,13Z,16Z,19Z)/20:4(5Z,8Z,11Z,14Z)); catalyst: Cardiolipin synthase (CMP-forming) (Crls1)

Linked pathways:
Glycolysis via Dihydroxyacetone phosphate